Starch and sucrose metabolism in Clostridium tertium (metagenomic species pangenome msp_1046)
Subsystem of Gut microbiome atlas model msp_1046, a genome-scale metabolic model of Clostridium tertium (metagenomic species pangenome msp_1046). It holds 20 reactions.
The model file names no subsystems; reactions are grouped by the subsystem or pathway that their identifiers have in BiGG, VMH, KEGG or MetaCyc, so a group may be only a fragment of its pathway.

reaction | equation | compartment | EC | gene rule | PMID
beta-D-Glucoside glucohydrolase | H2O + CELB → 2 beta-D-Glucose | cytosol | 3.2.1.21 | - | -
1,4-beta-D-Glucan glucohydrolase | H2O + CELB → 2 D-Glucose | cytosol | 3.2.1.74, 3.2.1.21 | - | -
Amylomaltase (maltotriose) | Maltose + Amylotriose ⇌ D-Glucose + Maltotetraose | cytosol | 2.4.1.25 | - | -
Amylomaltase (maltotetraose) | Maltose + Maltotetraose ⇌ D-Glucose + Maltopentaose | cytosol | 2.4.1.25 | - | -
Amylomaltase (maltopentaose) | Maltose + Maltopentaose ⇌ D-Glucose + Maltohexaose | cytosol | 2.4.1.25 | - | -
beta-D-Glucose 1-phosphate 1,6-phosphomutase | beta-D-Glucose 1-phosphate ⇌ beta-D-Glucose 6-phosphate | cytosol | 5.4.2.6 | - | -
Protein-N(pai)-phosphohistidine:sugar N(pai)-phosphotransferase | H+ + Sucrose + Protein N-pros-phosphohistidine → 6-Phosphosucrose + Protein histidine | cytosol | 2.7.1.69 | - | -
Sucrose 6-phosphate fructohydrolase | H2O + 6-Phosphosucrose → D-glucose-6-phosphate + D-Fructose | cytosol | 3.2.1.26 | - | -
Dextrin 6-alpha-D-glucanohydrolase | H2O + Starch → D-Glucose + Amylose | cytosol | 3.2.1.33 | - | -
1,4-alpha-D-Glucan:orthophosphate alpha-D-glucosyltransferase | Phosphate + H+ + Starch ⇌ Glucose-1-phosphate + Amylose | cytosol | 2.4.1.1 | - | -
ATP:alpha-D-glucose-1-phosphate adenyltransferase | ATP + Glucose-1-phosphate ⇌ PPi + ADPglucose | cytosol | 2.7.7.27 | - | -
CTP:D-glucose-1-phosphate cytidylyltransferase | CTP + Glucose-1-phosphate ⇌ PPi + CDP-glucose | cytosol | 2.7.7.33 | - | -
Cyclomaltodextrin dextrin-hydrolase (decyclizing) | H2O + Cyclomaltodextrin → Maltodextrin | cytosol | 3.2.1.54 | - | -
D-Glucoside glucohydrolase | H2O + D-Glucoside → D-Glucose + ROH | cytosol | 3.2.1.21 | - | -
rxn11965 | H+ + TRHL + Protein N-pros-phosphohistidine → Trehalose 6-phosphate + Protein histidine | cytosol | 2.7.1.69 | - | -
alpha,alpha-Trehalose-6-phosphate phosphoglucohydrolase | H2O + Trehalose 6-phosphate → D-Glucose + D-glucose-6-phosphate | cytosol | 3.2.1.122, 3.2.1.93 | - | -
1,4-alpha-D-Glucan maltohydrolase | Starch → 4 D-Glucose + Maltose | cytosol | 3.2.1.2 | - | -
alpha-D-Glucoside glucohydrolase | H2O + Maltose → 2 D-Glucose | cytosol | 3.2.1.20 | - | -
Protein-N(pai)-phosphohistidine:sugar N(pai)-phosphotransferase | H+ + Maltose + Protein N-pros-phosphohistidine → maltose-6-phosphate + Protein histidine | cytosol | 2.7.1.69 | - | -
Maltose-6'-phosphate 6-phosphoglucohydrolase | H2O + maltose-6-phosphate → D-Glucose + D-glucose-6-phosphate | cytosol | 3.2.1.122 | - | -